Threonine and Lysine Metabolism in Bacillus sp. bc15
Subsystem of Bacillus_sp._bc15_proteins_newids (pranjan77/syncom_tests), a genome-scale metabolic model of Bacillus sp. bc15. It holds 5 reactions and 7 genes.
The model file names no subsystems; reactions are grouped by the subsystem or pathway that their identifiers have in BiGG, VMH, KEGG or MetaCyc, so a group may be only a fragment of its pathway.

- L-Aspartate + ATP ⇌ 4-Phospho-L-aspartate + ADP in the cytosol. Aspartate kinase (EC 2.7.2.4), encoded by Bacillus_sp__bc15_BUA87_RS00500 or Bacillus_sp__bc15_BUA87_RS19615.
- L-Aspartate 4-semialdehyde + NADP+ + Phosphate ⇌ 4-Phospho-L-aspartate + H+ + NADPH in the cytosol. Aspartate-semialdehyde dehydrogenase (EC 1.2.1.11), encoded by Bacillus_sp__bc15_BUA87_RS03140 or Bacillus_sp__bc15_BUA87_RS19620.
- L-Allo-threonine + NADP+ ⇌ L-2-Amino-3-oxobutanoate + H+ + NADPH in the cytosol. L-allo-threonine dehydrogenase (EC 1.1.1.381), encoded by Bacillus_sp__bc15_BUA87_RS16785.
- L-Homoserine + NADP+ ⇌ L-Aspartate 4-semialdehyde + H+ + NADPH in the cytosol. Homoserine dehydrogenase (NADPH) (EC 1.1.1.3), encoded by Bacillus_sp__bc15_BUA87_RS04325 or Bacillus_sp__bc15_BUA87_RS15050.
- L-Allo-threonine → Acetaldehyde + Glycine in the cytosol. L-allo-Threonine Aldolase, no gene assigned.

Genes: Bacillus_sp__bc15_BUA87_RS03140, Bacillus_sp__bc15_BUA87_RS19620, Bacillus_sp__bc15_BUA87_RS00500, Bacillus_sp__bc15_BUA87_RS19615, Bacillus_sp__bc15_BUA87_RS16785, Bacillus_sp__bc15_BUA87_RS04325, Bacillus_sp__bc15_BUA87_RS15050